Path2Models BMID000000142141: Galactose metabolism
Organism: Klebsiella pneumoniae subsp. pneumoniae 1084
31 reactions and 31 genes.
The model assigns no subsystems; reactions are grouped by the KEGG pathway of their KEGG reaction, so a group may be only a fragment of its pathway. Arrows are two-way because the pipeline did not curate directions.

- alpha-D-glucose 6-phosphate(2-) ⇌ alpha-D-glucose 1-phosphate(2-) in the intracellular. alpha-D-Glucose 1-phosphate 1,6-phosphomutase (EC 5.4.2.10, 5.4.2.2, 5.4.2.5, 5.4.2.6, 5.4.2.8), encoded by A79E_3527.
- H(+) + diphosphate(3-) + UDP-D-glucose(2-) ⇌ H(+) + UTP (3-) + alpha-D-glucose 1-phosphate(2-) in the intracellular. UTP:alpha-D-glucose-1-phosphate uridylyltransferase (EC 2.7.7.9), encoded by A79E_1593 or A79E_2034.
- alpha-D-galactose 1-phosphate(2-) + UDP-D-glucose(2-) ⇌ alpha-D-glucose 1-phosphate(2-) + UDP-alpha-D-galactose in the intracellular. UDP-glucose:alpha-D-galactose-1-phosphate uridylyltransferase (EC 2.7.7.12), encoded by A79E_3474.
- UDP-D-glucose(2-) ⇌ UDP-alpha-D-galactose in the intracellular. UDP-glucose 4-epimerase (EC 5.1.3.2), encoded by A79E_3473.
- H(+) + diphosphate(3-) + UDP-alpha-D-galactose ⇌ H(+) + UTP (3-) + alpha-D-galactose 1-phosphate(2-) in the intracellular. UTP:alpha-D-galactose-1-phosphate uridylyltransferase (EC 2.7.7.10), encoded by A79E_3474.
- H(+) + alpha-D-galactose 1-phosphate(2-) + ADP ⇌ ATP + D-galactopyranose in the intracellular. ATP:D-galactose 1-phosphotransferase (EC 2.7.1.6), encoded by A79E_3475.
- raffinose + D-galactopyranose ⇌ stachyose + H2O in the intracellular. R03634 (EC 3.2.1.22), encoded by A79E_4684 or A79E_4984.
- stachyose + H2O ⇌ beta-D-fructofuranose + manninotriose in the intracellular. Stachyose fructohydrolase (EC 3.2.1.26), encoded by A79E_0846 or A79E_3744.
- melibiose + D-galactopyranose ⇌ manninotriose + H2O in the intracellular. R05549 (EC 3.2.1.22), encoded by A79E_4684 or A79E_4984.
- sucrose + H2O ⇌ beta-D-fructofuranose + D-glucopyranose in the intracellular. sucrose glucohydrolase (EC 3.2.1.10, 3.2.1.20, 3.2.1.26, 3.2.1.48), encoded by A79E_3388 or A79E_3941.
- H2O + raffinose ⇌ melibiose + beta-D-fructofuranose in the intracellular. Raffinose fructohydrolase (EC 3.2.1.26), encoded by A79E_0846 or A79E_3744.
- melibiose + H2O ⇌ D-glucopyranose + D-galactopyranose in the intracellular. melibiose galactohydrolase (EC 3.2.1.20, 3.2.1.22), encoded by A79E_4684 or A79E_4984.
- H2O + raffinose ⇌ sucrose + D-galactopyranose in the intracellular. Raffinose galactohydrolase (EC 3.2.1.22), encoded by A79E_4684 or A79E_4984.
- H2O + 3-beta-D-galactosyl-sn-glycerol ⇌ alditol + D-galactopyranose in the intracellular. Galactosylglycerol galactohydrolase (EC 3.2.1.22), encoded by A79E_4684 or A79E_4984.
- H2O + Epimelibiose ⇌ D-mannopyranose + D-galactopyranose in the intracellular. Epimelibiose galactohydrolase (EC 3.2.1.22), encoded by A79E_4684 or A79E_4984.
- H2O + 1-O-β-D-glucopyranosyl-D-mannitol ⇌ D-glucitol + D-galactopyranose in the intracellular. Melibiitol galactohydrolase (EC 3.2.1.22), encoded by A79E_4684 or A79E_4984.
- H2O + alpha-D-galactosyl-(1->3)-1D-myo-inositol ⇌ myo-inositol + D-galactopyranose in the intracellular. 3-O-alpha-D-Galactosyl-1D-myo-inositol galactohydrolase (EC 3.2.1.22), encoded by A79E_4684 or A79E_4984.
- H2O + lactose ⇌ D-galactopyranose + alpha-D-glucose in the intracellular. Lactose galactohydrolase (EC 3.2.1.108, 3.2.1.23), encoded by A79E_2625.
- H(+) + alpha-D-glucose 6-phosphate(2-) + ADP ⇌ ATP + alpha-D-glucose in the intracellular. ATP:alpha-D-glucose 6-phosphotransferase (EC 2.7.1.1, 2.7.1.2), encoded by A79E_1363.
- H2O + alpha-D-glucose 6-phosphate(2-) ⇌ phosphate + alpha-D-glucose in the intracellular. alpha-D-Glucose 6-phosphate phosphohydrolase (EC 3.1.3.9), encoded by A79E_1363.
- H2O + galactan ⇌ galactan + D-galactopyranose in the intracellular. Galactan galactohydrolase (EC 3.2.1.23), encoded by A79E_2625 or A79E_3850.
- 2 H(+) + D-tagatose 1,6-bisphosphate + UDP ⇌ UTP (3-) + D-tagatofuranose 6-phosphate(2-) in the intracellular. UTP:D-Tagatose 6-phosphate 1-phosphotransferase (EC 2.7.1.11), encoded by A79E_0569 or A79E_2056 or A79E_4965 or A79E_4995.
- H(+) + NADH(2-) + D-tagatofuranose 6-phosphate(2-) ⇌ galactitol 1-phosphate + NAD(+) in the intracellular. Galactitol-1-phosphate:NAD oxidoreductase (EC 1.1.1.-, 1.1.1.251), encoded by A79E_0562.
- 2 H(+) + galactitol 1-phosphate + Protein histidine ⇌ galactitol + Protein N(pi)-phospho-L-histidine in the intracellular. Protein-N(pai)-phosphohistidine:sugar N(pai)-phosphotransferase (EC 2.7.1.69), encoded by A79E_0563 or A79E_0564 or A79E_0565 or A79E_4028.
- H(+) + D-tagatose 1,6-bisphosphate + ADP ⇌ ATP + D-tagatofuranose 6-phosphate(2-) in the intracellular. ATP:D-tagatose-6-phosphate 1-phosphotransferase (EC 2.7.1.11, 2.7.1.144, 2.7.1.145, 2.7.1.56), encoded by A79E_0569 or A79E_2056 or A79E_4965 or A79E_4995.
- 2 H(+) + D-tagatose 1,6-bisphosphate + CDP ⇌ CTP(3-) + D-tagatofuranose 6-phosphate(2-) in the intracellular. CTP:D-Tagatose 6-phosphate 1-phosphotransferase (EC 2.7.1.11), encoded by A79E_0569 or A79E_2056 or A79E_4965 or A79E_4995.
- 2 H(+) + D-tagatose 1,6-bisphosphate + IDP ⇌ ITP(3-) + D-tagatofuranose 6-phosphate(2-) in the intracellular. ITP:D-Tagatose 6-phosphate 1-phosphotransferase (EC 2.7.1.11), encoded by A79E_0569 or A79E_2056 or A79E_4965 or A79E_4995.
- D-tagatose 1,6-bisphosphate ⇌ D-glyceraldehyde 3-phosphate + glycerone phosphate in the intracellular. D-tagatose 1,6-bisphosphate D-glyceraldehyde-3-phosphate-lyase (glycerone-phosphate-forming) (EC 4.1.2.40), encoded by A79E_0566 or A79E_0570.
- pyruvate + D-glyceraldehyde 3-phosphate ⇌ 6-phosphonato-2-dehydro-3-deoxy-D-galactate(3-) in the intracellular. 2-dehydro-3-deoxy-D-galactonate-6-phosphate D-glyceraldehyde-3-phosphate-lyase (pyruvate-forming) (EC 4.1.2.21), encoded by A79E_0010 or A79E_4352.
- H(+) + ADP + 6-phosphonato-2-dehydro-3-deoxy-D-galactate(3-) ⇌ 2-dehydro-3-deoxy-D-galactonate + ATP in the intracellular. ATP:2-dehydro-3-deoxy-galactonokinase (EC 2.7.1.58), encoded by A79E_0009 or A79E_4353.
- D-galactonate ⇌ 2-dehydro-3-deoxy-D-galactonate + H2O in the intracellular. D-Galactonate hydro-lyase (EC 4.2.1.6), encoded by A79E_0011.

Genes: A79E_3527, A79E_1363, A79E_1593, A79E_2034, A79E_0562, A79E_0563, A79E_0564, A79E_0565, A79E_4028, A79E_4684, A79E_4984, A79E_0569, A79E_2056, A79E_4965, A79E_4995, A79E_0566, A79E_0570, A79E_0010, A79E_4352, A79E_0846, A79E_3744, A79E_3388, A79E_3941, A79E_2625, A79E_3473, A79E_3474, A79E_3475, A79E_0009, A79E_4353, A79E_0011, A79E_3850